Lactobacillus fermentum strain NCC2970 (Tjmoutinho/Lactobacillus): Atrazine degradation
Organism: Limosilactobacillus fermentum
4 reactions and 3 genes.
The model file names no subsystems; reactions are grouped by the subsystem or pathway that their identifiers have in BiGG, VMH, KEGG or MetaCyc, so a group may be only a fragment of its pathway.

- H2O + H+ + Cyromazine ⇌ NH3 + N-Cyclopropylammeline in the cytosol. rxn04779 (EC 3.5.4.-), encoded by 1613__SBML_DOTpSBML_DOT__peg_._1543.
- H2O + H+ + N-Cyclopropylammeline ⇌ NH3 + N-Cyclopropylammelide in the cytosol. rxn04780 (EC 3.5.4.-), encoded by 1613__SBML_DOTpSBML_DOT__peg_._1543.
- H2O + H+ + N-Cyclopropylammelide ⇌ Cyanuric acid + Cyclopropylamine in the cytosol. rxn04781 (EC 3.5.4.-), encoded by 1613__SBML_DOTpSBML_DOT__peg_._1543.
- H2O + Biuret ⇌ NH3 + Allophanate in the cytosol. biuret amidohydrolase (EC 3.5.1.84), encoded by 1613__SBML_DOTpSBML_DOT__peg_._1533 or 1613__SBML_DOTpSBML_DOT__peg_._325.

Genes: 1613__SBML_DOTpSBML_DOT__peg_._1543, 1613__SBML_DOTpSBML_DOT__peg_._1533, 1613__SBML_DOTpSBML_DOT__peg_._325